GCF_000154205.1_ASM15420v1_genomic (zimmmermann-kogadeeva-group/GEMsembler): proanthocyanidins biosynthesis from flavanols
Organism: an organism or community that the file does not name
3 reactions and 2 genes.

- H+ + NADPH + Resivit -> H2O + NADP + Cianidanol in the cytosol. (2R,3S)-catechin:NADP+ 4-oxidoreductase (EC 1.17.1.3), encoded by NZ_DS362239.1_74925_76181 or NZ_DS362244.1_122294_123745.
- H+ + NADPH + Leucodelphinidin -> H2O + NADP + (+)-Gallocatechin in the cytosol. (2R,3S)-catechin:NADP+ 4-oxidoreductase (EC 1.17.1.3), encoded by NZ_DS362239.1_74925_76181 or NZ_DS362244.1_122294_123745.
- H+ + NADPH + cis-3,4-Leucopelargonidin -> H2O + NADP + Afzelechin in the cytosol. (2R,3S)-catechin:NADP+ 4-oxidoreductase (EC 1.17.1.3), encoded by NZ_DS362239.1_74925_76181 or NZ_DS362244.1_122294_123745.